A KEGG organism pathway
Organism: Candidatus Chlorohelix allophototropha (Prokaryotes > Bacteria > Chloroflexota > Chlorohelix) (part 2 of 6)
Derived from the reference map by orthology, which does not show that the pathway is active here.

Reaction sequence 12
5) N-Acetylornithine <=> L-Ornithine. N-Acetylornithine + H2O <=> Acetate + L-Ornithine (R00669, EC 3.5.1.16). Catalysed by acetylornithine deacetylase: OZ401_002783. Alternatively: N-Acetylornithine + L-Glutamate <=> L-Ornithine + N-Acetyl-L-glutamate (R02282, EC 2.3.1.35). Catalysed by glutamate N-acetyltransferase / amino-acid N-acetyltransferase: argJ.

Reaction sequence 13
1) Acetyl-CoA + Oxaloacetate <=> Citrate. Reaction R00351 (OZ401_003758, OZ401_003847), as in step 1 of reaction sequence 2.
2) Citrate <=> cis-Aconitate. Reaction R01325 (acnA), as in step 2 of reaction sequence 2.
3) cis-Aconitate <=> Isocitrate. Reaction R01900 (acnA), as in step 2 of reaction sequence 2.
4) Isocitrate <=> Glyoxylate. Isocitrate <=> Succinate + Glyoxylate (R00479, EC 4.1.3.1). Catalysed by isocitrate/methylisocitrate lyase: aceA (OZ401_000454).
5) Acetyl-CoA + Glyoxylate <=> (S)-Malate. (S)-Malate + CoA <=> Acetyl-CoA + H2O + Glyoxylate (R00472, EC 2.3.3.9). Catalysed by malate synthase: aceB (OZ401_000465).
6) (S)-Malate <=> Oxaloacetate. Reaction R00342 (mdh), as in step 10 of reaction sequence 2.

Reaction sequence 14 (genes listed for only part of it)
1) Geranylgeranyl diphosphate <=> Prephytoene diphosphate. 2 Geranylgeranyl diphosphate <=> Diphosphate + Prephytoene diphosphate (R02065, EC 2.5.1.32). Catalysed by 15-cis-phytoene synthase: OZ401_004422.
2) Prephytoene diphosphate <=> 15-cis-Phytoene. Prephytoene diphosphate <=> Diphosphate + 15-cis-Phytoene (R04218, EC 2.5.1.32). Catalysed by 15-cis-phytoene synthase: OZ401_004422.
3) 15-cis-Phytoene <=> 15,9'-dicis-Phytofluene. Reaction R09653. No gene is listed for this step.
4) 15,9'-dicis-Phytofluene <=> 9,15,9'-tricis-zeta-Carotene. Reaction R09654. No gene is listed for this step.
5) 9,15,9'-tricis-zeta-Carotene <=> 9,9'-dicis-zeta-Carotene. Reaction R09655. No gene is listed for this step.
6) 9,9'-dicis-zeta-Carotene <=> 7,9,9'-tricis-Neurosporene. Reaction R09656. No gene is listed for this step.
7) 7,9,9'-tricis-Neurosporene <=> 7,9,7',9'-tetracis-Lycopene. Reaction R09658. No gene is listed for this step.
8) 7,9,7',9'-tetracis-Lycopene <=> Lycopene. Reaction R07512. No gene is listed for this step.
9) From the product of step 2: 15-cis-Phytoene <=> all-trans-Phytofluene. 15-cis-Phytoene + Acceptor <=> all-trans-Phytofluene + Reduced acceptor (R09692, EC 1.3.99.28, 1.3.99.29, 1.3.99.31). Catalysed by phytoene desaturase: OZ401_003137.
10) all-trans-Phytofluene <=> all-trans-zeta-Carotene. all-trans-Phytofluene + Acceptor <=> all-trans-zeta-Carotene + Reduced acceptor (R04787, EC 1.3.99.28, 1.3.99.29, 1.3.99.31). Catalysed by phytoene desaturase: OZ401_003137.
11) all-trans-zeta-Carotene <=> all-trans-Neurosporene. all-trans-zeta-Carotene + Reduced acceptor + Oxygen <=> all-trans-Neurosporene + 2 H2O + Acceptor (R04798, EC 1.3.99.26, 1.3.99.28, 1.3.99.31). Catalysed by phytoene desaturase: OZ401_003137.
12) all-trans-Neurosporene <=> Lycopene. all-trans-Neurosporene + Reduced acceptor + Oxygen <=> Lycopene + Acceptor + 2 H2O (R04800, EC 1.3.99.26, 1.3.99.31). Catalysed by phytoene desaturase: OZ401_003137.

Reaction sequence 15
1) L-2-Aminoadipate <=> LysW-gamma-L-alpha-aminoadipate. L-2-Aminoadipate + alpha-Aminoadipate carrier protein LysW + ATP <=> LysW-gamma-L-alpha-aminoadipate + ADP + Orthophosphate (R09775, EC 6.3.2.43). Catalysed by [lysine-biosynthesis-protein LysW]---L-2-aminoadipate ligase: lysX (OZ401_000132), OZ401_003951.
2) LysW-gamma-L-alpha-aminoadipate <=> LysW-gamma-L-alpha-aminoadipyl 6-phosphate. LysW-gamma-L-alpha-aminoadipate + ATP <=> LysW-gamma-L-alpha-aminoadipyl 6-phosphate + ADP (R09776, EC 2.7.2.17). Catalysed by [amino group carrier protein]-L-2-aminoadipate/L-glutamate 6-kinase: OZ401_000129.
3) LysW-gamma-L-alpha-aminoadipyl 6-phosphate <=> LysW-gamma-L-alpha-aminoadipate 6-semialdehyde. LysW-gamma-L-alpha-aminoadipyl 6-phosphate + NADPH + H+ <=> LysW-gamma-L-alpha-aminoadipate 6-semialdehyde + NADP+ + Orthophosphate (R09777, EC 1.2.1.103). Catalysed by [amino group carrier protein]-6-phospho-L-2-aminoadipate/5-phospho-L-glutamate reductase: argC (OZ401_000131).
4) LysW-gamma-L-alpha-aminoadipate 6-semialdehyde <=> LysW-gamma-L-lysine. LysW-gamma-L-alpha-aminoadipate 6-semialdehyde + L-Glutamate <=> LysW-gamma-L-lysine + 2-Oxoglutarate (R09778, EC 2.6.1.118). Catalysed by [amino-group carrier protein]-gamma-(L-lysyl/L-ornithyl)-L-glutamate aminotransferase: OZ401_000128.
5) LysW-gamma-L-lysine <=> L-Lysine. LysW-gamma-L-lysine + H2O <=> L-Lysine + alpha-Aminoadipate carrier protein LysW (R09779, EC 3.5.1.130). Catalysed by [amino group carrier protein]-lysine/ornithine hydrolase: OZ401_002272.

Reaction sequence 16
1) IMP <=> Xanthosine 5'-phosphate. IMP + NAD+ + H2O <=> Xanthosine 5'-phosphate + NADH + H+ (R01130, EC 1.1.1.205). Catalysed by IMP dehydrogenase: guaB (OZ401_003991).
2) Xanthosine 5'-phosphate <=> GMP. ATP + Xanthosine 5'-phosphate + Ammonia <=> AMP + Diphosphate + GMP (R01230, EC 6.3.5.2). Catalysed by GMP synthase (glutamine-hydrolysing): guaA (OZ401_003548). Alternatively: ATP + Xanthosine 5'-phosphate + L-Glutamine + H2O <=> AMP + Diphosphate + GMP + L-Glutamate (R01231, EC 6.3.5.2). Catalysed by GMP synthase (glutamine-hydrolysing): guaA.
3) GMP <=> GDP. ATP + GMP <=> ADP + GDP (R00332, EC 2.7.4.8). Catalysed by guanylate kinase: OZ401_002971.
4) GDP <=> GTP. ATP + GDP <=> ADP + GTP (R00330, EC 2.7.4.6). Catalysed by nucleoside-diphosphate kinase: ndk (OZ401_000088).

Reaction sequence 17
1) UMP <=> UDP. ATP + UMP <=> ADP + UDP (R00158, EC 2.7.4.22). Catalysed by uridylate kinase: pyrH (OZ401_000917).
2) UDP <=> UTP. ATP + UDP <=> ADP + UTP (R00156, EC 2.7.4.6). Catalysed by nucleoside-diphosphate kinase: ndk.
3) UTP <=> CTP. ATP + UTP + Ammonia <=> ADP + Orthophosphate + CTP (R00571, EC 6.3.4.2). Catalysed by CTP synthase: OZ401_000196. Alternatively: ATP + UTP + L-Glutamine + H2O <=> ADP + Orthophosphate + CTP + L-Glutamate (R00573, EC 6.3.4.2). Catalysed by CTP synthase: OZ401_000196.
4) CTP <=> CDP. ATP + CDP <=> ADP + CTP (R00570, EC 2.7.4.6). Catalysed by nucleoside-diphosphate kinase: ndk.

Reaction sequence 18
1) Pantothenate <=> D-4'-Phosphopantothenate. ATP + Pantothenate <=> ADP + D-4'-Phosphopantothenate (R03018, EC 2.7.1.33). Catalysed by type III pantothenate kinase: OZ401_003116.
2) D-4'-Phosphopantothenate <=> (R)-4'-Phosphopantothenoyl-L-cysteine. CTP + D-4'-Phosphopantothenate + L-Cysteine <=> CMP + Diphosphate + (R)-4'-Phosphopantothenoyl-L-cysteine (R04231, EC 6.3.2.5). Catalysed by phosphopantothenoylcysteine decarboxylase / phosphopantothenate---cysteine ligase: coaBC (OZ401_001012).
3) (R)-4'-Phosphopantothenoyl-L-cysteine <=> Pantetheine 4'-phosphate. (R)-4'-Phosphopantothenoyl-L-cysteine <=> Pantetheine 4'-phosphate + CO2 (R03269, EC 4.1.1.36). Catalysed by phosphopantothenoylcysteine decarboxylase / phosphopantothenate---cysteine ligase: coaBC.
4) Pantetheine 4'-phosphate <=> Dephospho-CoA. ATP + Pantetheine 4'-phosphate <=> Diphosphate + Dephospho-CoA (R03035, EC 2.7.7.3). Catalysed by pantetheine-phosphate adenylyltransferase: coaD (OZ401_000631).
5) Dephospho-CoA <=> CoA. ATP + Dephospho-CoA <=> ADP + CoA (R00130, EC 2.7.1.24). Catalysed by dephospho-CoA kinase: coaE (OZ401_003998).

Reaction sequence 19
1) L-Methionine <=> S-Adenosyl-L-methionine. Orthophosphate + Diphosphate + S-Adenosyl-L-methionine <=> ATP + L-Methionine + H2O (R00177, EC 2.5.1.6). Catalysed by S-adenosylmethionine synthetase: metK (OZ401_001495).
2) S-Adenosyl-L-methionine <=> S-Adenosyl-L-homocysteine. S-Adenosyl-L-methionine + DNA cytosine <=> S-Adenosyl-L-homocysteine + 5-Methylcytosine in DNA (R04858, EC 2.1.1.37). Catalysed by DNA (cytosine-5)-methyltransferase 1: OZ401_004918.
3) S-Adenosyl-L-homocysteine <=> L-Homocysteine. S-Adenosyl-L-homocysteine + H2O <=> Adenosine + L-Homocysteine (R00192, EC 3.13.2.1). Catalysed by adenosylhomocysteinase: ahcY (OZ401_001494).
4) L-Serine + L-Homocysteine <=> L-Cystathionine. L-Serine + L-Homocysteine <=> L-Cystathionine + H2O (R01290, EC 4.2.1.22). Catalysed by cystathionine beta-synthase: OZ401_001379.

Reaction sequence 20
1) IMP <=> N6-(1,2-Dicarboxyethyl)-AMP. GTP + IMP + L-Aspartate <=> GDP + Orthophosphate + N6-(1,2-Dicarboxyethyl)-AMP (R01135, EC 6.3.4.4). Catalysed by adenylosuccinate synthase: OZ401_001467, OZ401_003706.
2) N6-(1,2-Dicarboxyethyl)-AMP <=> AMP. N6-(1,2-Dicarboxyethyl)-AMP <=> Fumarate + AMP (R01083, EC 4.3.2.2). Catalysed by adenylosuccinate lyase: purB.
3) AMP <=> ADP. ATP + AMP <=> 2 ADP (R00127, EC 2.7.4.3). Catalysed by adenylate kinase: OZ401_001422.
4) ADP <=> ATP. ATP + NDP <=> ADP + Nucleoside triphosphate (R00331, EC 2.7.4.6). Catalysed by nucleoside-diphosphate kinase: ndk.

Reaction sequence 21 (genes listed for only part of it)
1) L-Histidine <=> Urocanate. L-Histidine <=> Urocanate + Ammonia (R01168, EC 4.3.1.3). Catalysed by histidine ammonia-lyase: hutH (OZ401_003048).
2) Urocanate <=> 4-Imidazolone-5-propanoate. 4-Imidazolone-5-propanoate <=> Urocanate + H2O (R02914, EC 4.2.1.49). Catalysed by urocanate hydratase: hutU (OZ401_003050).
3) 4-Imidazolone-5-propanoate <=> N-Formimino-L-glutamate. 4-Imidazolone-5-propanoate + H2O <=> N-Formimino-L-glutamate (R02288, EC 3.5.2.7). Catalysed by imidazolonepropionase: hutI (OZ401_003049).
4) N-Formimino-L-glutamate <=> N-Formyl-L-glutamate. Reaction R02286. No gene is listed for this step.
5) N-Formyl-L-glutamate <=> L-Glutamate. Reaction R00525. No gene is listed for this step.
* Alternative to steps 4-5: N-Formimino-L-glutamate <=> L-Glutamate. N-Formimino-L-glutamate + H2O <=> L-Glutamate + Formamide (R02285, EC 3.5.3.8). Catalysed by formiminoglutamase: OZ401_003051.

Reaction sequence 22
1) Glycine + Lipoylprotein <=> [Protein]-S8-aminomethyldihydrolipoyllysine + CO2 (R03425, EC 1.4.4.2). Catalysed by glycine cleavage system P protein (glycine dehydrogenase) subunit 1: gcvPA (OZ401_003642); glycine cleavage system P protein (glycine dehydrogenase) subunit 2: gcvPB (OZ401_002178).
2) [Protein]-S8-aminomethyldihydrolipoyllysine + Tetrahydrofolate <=> Dihydrolipoylprotein + 5,10-Methylenetetrahydrofolate + Ammonia (R04125, EC 2.1.2.10). Catalysed by glycine cleavage system T protein (aminomethyltransferase): gcvT (OZ401_003644).
3) Dihydrolipoylprotein <=> Lipoylprotein. Dihydrolipoylprotein + NAD+ <=> Lipoylprotein + NADH + H+ (R03815, EC 1.8.1.4). Catalysed by dihydrolipoyl dehydrogenase: lpdA, OZ401_001068.
4) From the substrate of step 2: Glycine + Tetrahydrofolate <=> Ammonia + 5,10-Methylenetetrahydrofolate. Glycine + Tetrahydrofolate + NAD+ <=> 5,10-Methylenetetrahydrofolate + Ammonia + CO2 + NADH + H+ (R01221, EC 1.4.1.27). Catalysed by glycine cleavage system P protein (glycine dehydrogenase) subunit 1: gcvPA; glycine cleavage system P protein (glycine dehydrogenase) subunit 2: gcvPB; dihydrolipoyl dehydrogenase: lpdA, OZ401_001068; glycine cleavage system T protein (aminomethyltransferase): gcvT; glycine cleavage system H protein: gcvH (OZ401_003643).

Reaction sequence 23
1) 3-Methyl-2-oxobutanoic acid + Acetyl-CoA <=> alpha-Isopropylmalate. alpha-Isopropylmalate + CoA <=> Acetyl-CoA + 3-Methyl-2-oxobutanoic acid + H2O (R01213, EC 2.3.3.13). Catalysed by 2-isopropylmalate synthase: cimA (OZ401_000735), OZ401_000737.
2) alpha-Isopropylmalate => (2R,3S)-3-Isopropylmalate. alpha-Isopropylmalate <=> 2-Isopropylmaleate + H2O (R03968, EC 4.2.1.33). Catalysed by 3-isopropylmalate/(R)-2-methylmalate dehydratase large subunit: leuC (OZ401_000493); 3-isopropylmalate/(R)-2-methylmalate dehydratase small subunit: leuD (OZ401_000494). Then: (2R,3S)-3-Isopropylmalate <=> 2-Isopropylmaleate + H2O (R04001, EC 4.2.1.33). Catalysed by 3-isopropylmalate/(R)-2-methylmalate dehydratase large subunit: leuC; 3-isopropylmalate/(R)-2-methylmalate dehydratase small subunit: leuD.
3) (2R,3S)-3-Isopropylmalate <=> 4-Methyl-2-oxopentanoate. (2R,3S)-3-Isopropylmalate + NAD+ <=> (2S)-2-Isopropyl-3-oxosuccinate + NADH + H+ (R04426, EC 1.1.1.85). Catalysed by 3-isopropylmalate dehydrogenase: leuB (OZ401_000736). Then: 4-Methyl-2-oxopentanoate + CO2 <=> (2S)-2-Isopropyl-3-oxosuccinate (R01652). Non-enzymatic.

Reaction sequence 24 (genes listed for only part of it)
1) Acetyl-CoA <=> Malonyl-CoA. ATP + Acetyl-CoA + HCO3- <=> ADP + Orthophosphate + Malonyl-CoA (R00742, EC 6.4.1.2). Catalysed by acetyl-CoA carboxylase, biotin carboxylase subunit: accC (OZ401_002199), accC (OZ401_004121), OZ401_004282; acetyl-CoA carboxylase carboxyl transferase subunit alpha: OZ401_001537; acetyl-CoA carboxylase carboxyl transferase subunit beta: accD (OZ401_001536); acetyl-CoA carboxylase biotin carboxyl carrier protein: accB (OZ401_002495), OZ401_004283.
2) Malonyl-CoA <=> Malonyl-[acyl-carrier protein]. Malonyl-CoA + Acyl-carrier protein <=> CoA + Malonyl-[acyl-carrier protein] (R01626, EC 2.3.1.39). Catalysed by [acyl-carrier-protein] S-malonyltransferase: fabD (OZ401_004119).
3) From the substrate of step 1: Acetyl-CoA <=> Acetyl-[acyl-carrier protein]. Reaction R01624. No gene is listed for this step.
4) Acetyl-[acyl-carrier protein] + Malonyl-[acyl-carrier protein] <=> Acetoacetyl-[acp]. Reaction R04355 (fabF), as in step 1 of reaction sequence 1.
* Alternative to steps 3-4: Acetyl-CoA + Malonyl-[acyl-carrier protein] <=> Acetoacetyl-[acp]. Acetyl-CoA + Malonyl-[acyl-carrier protein] <=> Acetoacetyl-[acp] + CoA + CO2 (R10707, EC 2.3.1.180). Catalysed by 3-oxoacyl-[acyl-carrier-protein] synthase III: OZ401_001989, OZ401_004118.

Reaction sequence 25
1) Pyruvate + Thiamin diphosphate => 2-(alpha-Hydroxyethyl)thiamine diphosphate. Pyruvate + Thiamin diphosphate <=> 2-(alpha-Hydroxyethyl)thiamine diphosphate + CO2 (R00014, EC 1.2.4.1, 2.2.1.6). Catalysed by pyruvate dehydrogenase E1 component subunit alpha: pdhA (OZ401_000925), OZ401_001065; pyruvate dehydrogenase E1 component subunit beta: OZ401_000924, OZ401_001066; acetolactate synthase I/II/III large subunit: ilvB, OZ401_001827; acetolactate synthase I/III small subunit: ilvN.
2) 2-(alpha-Hydroxyethyl)thiamine diphosphate + Enzyme N6-(lipoyl)lysine <=> [Dihydrolipoyllysine-residue acetyltransferase] S-acetyldihydrolipoyllysine + Thiamin diphosphate (R03270, EC 1.2.4.1). Catalysed by pyruvate dehydrogenase E1 component subunit alpha: pdhA, OZ401_001065; pyruvate dehydrogenase E1 component subunit beta: OZ401_000924, OZ401_001066.
3) [Dihydrolipoyllysine-residue acetyltransferase] S-acetyldihydrolipoyllysine => Acetyl-CoA + Enzyme N6-(dihydrolipoyl)lysine. Acetyl-CoA + Enzyme N6-(dihydrolipoyl)lysine <=> CoA + [Dihydrolipoyllysine-residue acetyltransferase] S-acetyldihydrolipoyllysine (R02569, EC 2.3.1.12). Catalysed by pyruvate dehydrogenase E2 component (dihydrolipoyllysine-residue acetyltransferase): OZ401_000923, OZ401_001067.
* Alternative to steps 1-3: Pyruvate <=> Acetyl-CoA. Pyruvate + CoA + NAD+ <=> Acetyl-CoA + CO2 + NADH + H+ (R00209, EC 1.2.1.104). Catalysed by pyruvate dehydrogenase E1 component subunit alpha: pdhA, OZ401_001065; pyruvate dehydrogenase E1 component subunit beta: OZ401_000924, OZ401_001066; dihydrolipoyl dehydrogenase: lpdA, OZ401_001068; pyruvate dehydrogenase E2 component (dihydrolipoyllysine-residue acetyltransferase): OZ401_000923, OZ401_001067. Alternatively: 2 Reduced ferredoxin + Acetyl-CoA + CO2 + 2 H+ <=> 2 Oxidized ferredoxin + Pyruvate + CoA (R01196, EC 1.2.7.1, 1.2.7.11). Catalysed by 2-oxoglutarate/2-oxoacid ferredoxin oxidoreductase subunit alpha: vorB, OZ401_003248; 2-oxoglutarate/2-oxoacid ferredoxin oxidoreductase subunit beta: OZ401_001014, OZ401_003247; pyruvate-ferredoxin/flavodoxin oxidoreductase: nifJ (OZ401_001073). Alternatively: Pyruvate + CoA + Oxidized flavodoxin <=> Acetyl-CoA + CO2 + Reduced flavodoxin (R10866, EC 1.2.8.1). Catalysed by pyruvate-ferredoxin/flavodoxin oxidoreductase: nifJ.
4) Enzyme N6-(dihydrolipoyl)lysine <=> Enzyme N6-(lipoyl)lysine. Reaction R07618 (lpdA, OZ401_001068), as in step 6 of reaction sequence 2.

Reaction sequence 26
1) D-Glucose 1-phosphate <=> dTDP-glucose. dTTP + D-Glucose 1-phosphate <=> Diphosphate + dTDP-glucose (R02328, EC 2.7.7.24). Catalysed by glucose-1-phosphate thymidylyltransferase: OZ401_002371, OZ401_003523.
2) dTDP-glucose <=> dTDP-4-oxo-6-deoxy-D-glucose. dTDP-glucose <=> dTDP-4-oxo-6-deoxy-D-glucose + H2O (R06513, EC 4.2.1.46). Catalysed by dTDP-glucose 4,6-dehydratase: rfbB (OZ401_002372).
3) dTDP-4-oxo-6-deoxy-D-glucose <=> dTDP-4-dehydro-beta-L-rhamnose (R06514, EC 5.1.3.13). Catalysed by dTDP-4-dehydrorhamnose 3,5-epimerase: OZ401_000344, OZ401_002991.
4) dTDP-4-dehydro-beta-L-rhamnose <=> dTDP-L-rhamnose. dTDP-L-rhamnose + NADP+ <=> dTDP-4-dehydro-beta-L-rhamnose + NADPH + H+ (R02777, EC 1.1.1.133). Catalysed by dTDP-4-dehydrorhamnose reductase: rfbD (OZ401_000036).

Reaction sequence 27
1) 3-Phospho-D-glycerate <=> 3-Phosphonooxypyruvate. 3-Phospho-D-glycerate + NAD+ <=> 3-Phosphonooxypyruvate + NADH + H+ (R01513, EC 1.1.1.95). Catalysed by D-3-phosphoglycerate dehydrogenase / 2-oxoglutarate reductase: serA (OZ401_001550), serA (OZ401_002303).
2) 3-Phosphonooxypyruvate <=> O-Phospho-L-serine. O-Phospho-L-serine + 2-Oxoglutarate <=> 3-Phosphonooxypyruvate + L-Glutamate (R04173, EC 2.6.1.52). Catalysed by phosphoserine aminotransferase: serC (OZ401_002400).
3) O-Phospho-L-serine <=> L-Serine. O-Phospho-L-serine + H2O <=> L-Serine + Orthophosphate (R00582, EC 3.1.3.3). Catalysed by phosphoserine phosphatase: serB (OZ401_001069); phosphoserine phosphatase: OZ401_002366.

Reaction sequence 28
1) Dimethylallyl diphosphate + Isopentenyl diphosphate <=> Geranyl diphosphate. Dimethylallyl diphosphate + Isopentenyl diphosphate <=> Diphosphate + Geranyl diphosphate (R01658, EC 2.5.1.1). Catalysed by geranylgeranyl diphosphate synthase, type I: OZ401_003845.
2) Geranyl diphosphate + Isopentenyl diphosphate <=> trans,trans-Farnesyl diphosphate. Geranyl diphosphate + Isopentenyl diphosphate <=> Diphosphate + trans,trans-Farnesyl diphosphate (R02003, EC 2.5.1.10). Catalysed by geranylgeranyl diphosphate synthase, type I: OZ401_003845.
3) trans,trans-Farnesyl diphosphate + Isopentenyl diphosphate <=> Geranylgeranyl diphosphate. trans,trans-Farnesyl diphosphate + Isopentenyl diphosphate <=> Diphosphate + Geranylgeranyl diphosphate (R02061, EC 2.5.1.29). Catalysed by geranylgeranyl diphosphate synthase, type I: OZ401_003845.

Reaction sequence 29
1) Carbamoyl phosphate + L-Ornithine <=> L-Citrulline. Carbamoyl phosphate + L-Ornithine <=> Orthophosphate + L-Citrulline (R01398, EC 2.1.3.3). Catalysed by ornithine carbamoyltransferase: argF (OZ401_001100).
2) L-Citrulline + L-Aspartate <=> N-(L-Arginino)succinate. ATP + L-Citrulline + L-Aspartate <=> AMP + Diphosphate + N-(L-Arginino)succinate (R01954, EC 6.3.4.5). Catalysed by argininosuccinate synthase: OZ401_001097.
3) N-(L-Arginino)succinate <=> L-Arginine + Fumarate. N-(L-Arginino)succinate <=> Fumarate + L-Arginine (R01086, EC 4.3.2.1). Catalysed by argininosuccinate lyase: argH (OZ401_001099).

Reaction sequence 30 (genes listed for only part of it)
1) D-Glucose 1-phosphate <=> UDP-glucose. Reaction R00289. No gene is listed for this step.
2) UDP-glucose <=> Amylose. Reaction R00292. No gene is listed for this step.
3) From the substrate of step 1: D-Glucose 1-phosphate <=> ADP-glucose. ATP + D-Glucose 1-phosphate <=> Diphosphate + ADP-glucose (R00948, EC 2.7.7.27). Catalysed by glucose-1-phosphate adenylyltransferase: OZ401_003789, OZ401_004693.
4) ADP-glucose <=> Amylose. ADP-glucose + Amylose <=> ADP + Amylose (R02421, EC 2.4.1.21). Catalysed by starch synthase: OZ401_002552, OZ401_003790.
5) Amylose <=> Starch (R02110, EC 2.4.1.18). Catalysed by 1,4-alpha-glucan branching enzyme: glgB (OZ401_001862).

Reaction sequence 31
1) D-Fructose 6-phosphate <=> D-Mannose 6-phosphate. D-Mannose 6-phosphate <=> D-Fructose 6-phosphate (R00772, EC 5.3.1.8). Catalysed by mannose-6-phosphate isomerase: OZ401_000392.
2) D-Mannose 6-phosphate <=> D-Mannose 1-phosphate (R01818, EC 5.4.2.8). Catalysed by mannose-1-phosphate guanylyltransferase / phosphomannomutase: OZ401_000793.
3) D-Mannose 1-phosphate <=> GDP-mannose. GTP + D-Mannose 1-phosphate <=> Diphosphate + GDP-mannose (R00885, EC 2.7.7.13). Catalysed by mannose-1-phosphate guanylyltransferase: OZ401_000299; mannose-1-phosphate guanylyltransferase / phosphomannomutase: OZ401_000793.

Reaction sequence 32
1) GDP-mannose <=> GDP-4-dehydro-6-deoxy-D-mannose. GDP-mannose <=> GDP-4-dehydro-6-deoxy-D-mannose + H2O (R00888, EC 4.2.1.47). Catalysed by GDPmannose 4,6-dehydratase: gmd (OZ401_000372).
2) GDP-4-dehydro-6-deoxy-D-mannose <=> GDP-6-deoxy-D-mannose. GDP-6-deoxy-D-mannose + NAD+ <=> GDP-4-dehydro-6-deoxy-D-mannose + NADH + H+ (R03397, EC 1.1.1.281). Catalysed by GDP-4-dehydro-6-deoxy-D-mannose reductase: OZ401_001251. Alternatively: GDP-6-deoxy-D-mannose + NADP+ <=> GDP-4-dehydro-6-deoxy-D-mannose + NADPH + H+ (R03399, EC 1.1.1.281). Catalysed by GDP-4-dehydro-6-deoxy-D-mannose reductase: OZ401_001251.

Reaction sequence 33
1) L-Serine <=> O-Acetyl-L-serine. L-Serine + Acetyl-CoA <=> O-Acetyl-L-serine + CoA (R00586, EC 2.3.1.30). Catalysed by serine O-acetyltransferase: OZ401_001019.
2) O-Acetyl-L-serine + Hydrogen sulfide <=> L-Cysteine. O-Acetyl-L-serine + Hydrogen sulfide <=> L-Cysteine + Acetate (R00897, EC 2.5.1.47). Catalysed by cysteine synthase: OZ401_002156.

Reaction sequence 34
1) alpha-D-Galactose <=> alpha-D-Galactose 1-phosphate. ATP + alpha-D-Galactose <=> ADP + alpha-D-Galactose 1-phosphate (R01092, EC 2.7.1.6). Catalysed by galactokinase: galK (OZ401_002972).
2) alpha-D-Galactose 1-phosphate <=> UDP-alpha-D-galactose. UDP-glucose + alpha-D-Galactose 1-phosphate <=> D-Glucose 1-phosphate + UDP-alpha-D-galactose (R00955, EC 2.7.7.12). Catalysed by UDPglucose--hexose-1-phosphate uridylyltransferase: galT (OZ401_003198), OZ401_004075.

Reaction sequence 35
1) L-Proline <=> (S)-1-Pyrroline-5-carboxylate. L-Proline + Quinone <=> (S)-1-Pyrroline-5-carboxylate + Hydroquinone (R01253, EC 1.5.5.2). Catalysed by proline dehydrogenase: OZ401_000784.
2) (S)-1-Pyrroline-5-carboxylate <=> L-Glutamate 5-semialdehyde. L-Glutamate 5-semialdehyde <=> (S)-1-Pyrroline-5-carboxylate + H2O (R03314). Non-enzymatic.
3) L-Glutamate 5-semialdehyde <=> L-Glutamate. L-Glutamate 5-semialdehyde + NADP+ + H2O <=> L-Glutamate + NADPH + H+ (R13148, EC 1.2.1.88). Catalysed by 1-pyrroline-5-carboxylate dehydrogenase: OZ401_001547, pruA (OZ401_001710).

Reaction sequence 36
1) UDP-glucose <=> UDP-glucuronate. UDP-glucose + H2O + 2 NAD+ <=> UDP-glucuronate + 2 NADH + 2 H+ (R00286, EC 1.1.1.22). Catalysed by UDPglucose 6-dehydrogenase: OZ401_000570, OZ401_001730.
2) UDP-glucuronate <=> UDP-D-galacturonate (R01385, EC 5.1.3.6). Catalysed by UDP-glucuronate 4-epimerase: OZ401_002011.

Reaction sequence 37 (genes listed for only part of it)
1) Palmitoyl-CoA <=> trans-Hexadec-2-enoyl-CoA. Palmitoyl-CoA + FAD <=> trans-Hexadec-2-enoyl-CoA + FADH2 (R01279, EC 1.3.8.7, 1.3.8.8). Catalysed by acyl-CoA dehydrogenase: OZ401_001328, OZ401_001449, OZ401_001877, OZ401_004535; long-chain-acyl-CoA dehydrogenase: OZ401_003761, OZ401_004136.
2) trans-Hexadec-2-enoyl-CoA <=> (S)-3-Hydroxyhexadecanoyl-CoA. Reaction R04738. No gene is listed for this step.
3) (S)-3-Hydroxyhexadecanoyl-CoA <=> 3-Oxopalmitoyl-CoA. (S)-3-Hydroxyhexadecanoyl-CoA + NAD+ <=> 3-Oxopalmitoyl-CoA + NADH + H+ (R04737, EC 1.1.1.35). Catalysed by 3-hydroxyacyl-CoA dehydrogenase: OZ401_002750.
4) 3-Oxopalmitoyl-CoA <=> Tetradecanoyl-CoA + Acetyl-CoA. Tetradecanoyl-CoA + Acetyl-CoA <=> CoA + 3-Oxopalmitoyl-CoA (R03991, EC 2.3.1.16). Catalysed by acetyl-CoA acyltransferase: OZ401_002592, OZ401_002749.
5) Tetradecanoyl-CoA <=> trans-Tetradec-2-enoyl-CoA. Tetradecanoyl-CoA + FAD <=> trans-Tetradec-2-enoyl-CoA + FADH2 (R03990, EC 1.3.8.7, 1.3.8.8). Catalysed by acyl-CoA dehydrogenase: OZ401_001328, OZ401_001449, OZ401_001877, OZ401_004535; long-chain-acyl-CoA dehydrogenase: OZ401_003761, OZ401_004136.
6) trans-Tetradec-2-enoyl-CoA <=> (S)-3-Hydroxytetradecanoyl-CoA. Reaction R04740. No gene is listed for this step.
7) (S)-3-Hydroxytetradecanoyl-CoA <=> 3-Oxotetradecanoyl-CoA. (S)-3-Hydroxytetradecanoyl-CoA + NAD+ <=> 3-Oxotetradecanoyl-CoA + NADH (R04739, EC 1.1.1.35). Catalysed by 3-hydroxyacyl-CoA dehydrogenase: OZ401_002750.
8) 3-Oxotetradecanoyl-CoA <=> Lauroyl-CoA + Acetyl-CoA. Lauroyl-CoA + Acetyl-CoA <=> CoA + 3-Oxotetradecanoyl-CoA (R03858, EC 2.3.1.16). Catalysed by acetyl-CoA acyltransferase: OZ401_002592, OZ401_002749.
9) Lauroyl-CoA <=> 2-trans-Dodecenoyl-CoA. Lauroyl-CoA + FAD <=> 2-trans-Dodecenoyl-CoA + FADH2 (R03857, EC 1.3.8.7, 1.3.8.8). Catalysed by acyl-CoA dehydrogenase: OZ401_001328, OZ401_001449, OZ401_001877, OZ401_004535; long-chain-acyl-CoA dehydrogenase: OZ401_003761, OZ401_004136.
10) 2-trans-Dodecenoyl-CoA <=> (S)-3-Hydroxydodecanoyl-CoA. Reaction R04170. No gene is listed for this step.
11) (S)-3-Hydroxydodecanoyl-CoA <=> 3-Oxododecanoyl-CoA. (S)-3-Hydroxydodecanoyl-CoA + NAD+ <=> 3-Oxododecanoyl-CoA + NADH + H+ (R04741, EC 1.1.1.35). Catalysed by 3-hydroxyacyl-CoA dehydrogenase: OZ401_002750.
12) 3-Oxododecanoyl-CoA <=> Decanoyl-CoA + Acetyl-CoA. Decanoyl-CoA + Acetyl-CoA <=> CoA + 3-Oxododecanoyl-CoA (R04742, EC 2.3.1.16). Catalysed by acetyl-CoA acyltransferase: OZ401_002592, OZ401_002749.
13) Decanoyl-CoA <=> trans-Dec-2-enoyl-CoA. Decanoyl-CoA + FAD <=> trans-Dec-2-enoyl-CoA + FADH2 (R04754, EC 1.3.8.7, 1.3.8.8). Catalysed by acyl-CoA dehydrogenase: OZ401_001328, OZ401_001449, OZ401_001877, OZ401_004535; long-chain-acyl-CoA dehydrogenase: OZ401_003761, OZ401_004136.
14) trans-Dec-2-enoyl-CoA <=> (S)-Hydroxydecanoyl-CoA. Reaction R04744. No gene is listed for this step.
15) (S)-Hydroxydecanoyl-CoA <=> 3-Oxodecanoyl-CoA. (S)-Hydroxydecanoyl-CoA + NAD+ <=> 3-Oxodecanoyl-CoA + NADH + H+ (R04743, EC 1.1.1.35). Catalysed by 3-hydroxyacyl-CoA dehydrogenase: OZ401_002750.
16) 3-Oxodecanoyl-CoA <=> Octanoyl-CoA + Acetyl-CoA. Octanoyl-CoA + Acetyl-CoA <=> CoA + 3-Oxodecanoyl-CoA (R03778, EC 2.3.1.16). Catalysed by acetyl-CoA acyltransferase: OZ401_002592, OZ401_002749.
17) Octanoyl-CoA <=> trans-Oct-2-enoyl-CoA. Octanoyl-CoA + FAD <=> trans-Oct-2-enoyl-CoA + FADH2 (R03777, EC 1.3.8.7, 1.3.8.8). Catalysed by acyl-CoA dehydrogenase: OZ401_001328, OZ401_001449, OZ401_001877, OZ401_004535; long-chain-acyl-CoA dehydrogenase: OZ401_003761, OZ401_004136.
18) trans-Oct-2-enoyl-CoA <=> (S)-3-Hydroxyoctanoyl-CoA. Reaction R04746. No gene is listed for this step.
19) (S)-3-Hydroxyoctanoyl-CoA <=> 3-Oxooctanoyl-CoA. (S)-3-Hydroxyoctanoyl-CoA + NAD+ <=> 3-Oxooctanoyl-CoA + NADH + H+ (R04745, EC 1.1.1.35). Catalysed by 3-hydroxyacyl-CoA dehydrogenase: OZ401_002750.
20) 3-Oxooctanoyl-CoA <=> Hexanoyl-CoA + Acetyl-CoA. Hexanoyl-CoA + Acetyl-CoA <=> CoA + 3-Oxooctanoyl-CoA (R04747, EC 2.3.1.16). Catalysed by acetyl-CoA acyltransferase: OZ401_002592, OZ401_002749.
21) Hexanoyl-CoA <=> trans-Hex-2-enoyl-CoA. Hexanoyl-CoA + FAD <=> trans-Hex-2-enoyl-CoA + FADH2 (R04751, EC 1.3.8.1, 1.3.8.7, 1.3.8.8). Catalysed by butyryl-CoA dehydrogenase: OZ401_001878, OZ401_002029, OZ401_002281, OZ401_003798; acyl-CoA dehydrogenase: OZ401_001328, OZ401_001449, OZ401_001877, OZ401_004535; long-chain-acyl-CoA dehydrogenase: OZ401_003761, OZ401_004136.
22) trans-Hex-2-enoyl-CoA <=> (S)-Hydroxyhexanoyl-CoA. Reaction R04749. No gene is listed for this step.
23) (S)-Hydroxyhexanoyl-CoA <=> 3-Oxohexanoyl-CoA. (S)-Hydroxyhexanoyl-CoA + NAD+ <=> 3-Oxohexanoyl-CoA + NADH + H+ (R04748, EC 1.1.1.35). Catalysed by 3-hydroxyacyl-CoA dehydrogenase: OZ401_002750.
24) 3-Oxohexanoyl-CoA <=> Butanoyl-CoA + Acetyl-CoA. Acetyl-CoA + Butanoyl-CoA <=> CoA + 3-Oxohexanoyl-CoA (R01177, EC 2.3.1.16, 2.3.1.9). Catalysed by acetyl-CoA C-acetyltransferase: OZ401_000290, OZ401_003039, OZ401_003043; acetyl-CoA acyltransferase: OZ401_002592, OZ401_002749.
25) Butanoyl-CoA <=> Crotonoyl-CoA. Butanoyl-CoA + FAD <=> FADH2 + Crotonoyl-CoA (R01175, EC 1.3.8.1, 1.3.8.7). Catalysed by butyryl-CoA dehydrogenase: OZ401_001878, OZ401_002029, OZ401_002281, OZ401_003798; acyl-CoA dehydrogenase: OZ401_001328, OZ401_001449, OZ401_001877, OZ401_004535.
26) Crotonoyl-CoA <=> (S)-3-Hydroxybutanoyl-CoA. (S)-3-Hydroxybutanoyl-CoA <=> Crotonoyl-CoA + H2O (R03026, EC 4.2.1.150). Catalysed by short-chain-enoyl-CoA hydratase: OZ401_003799.
27) (S)-3-Hydroxybutanoyl-CoA <=> Acetoacetyl-CoA. (S)-3-Hydroxybutanoyl-CoA + NAD+ <=> Acetoacetyl-CoA + NADH + H+ (R01975, EC 1.1.1.35). Catalysed by 3-hydroxyacyl-CoA dehydrogenase: OZ401_002750.
28) Acetoacetyl-CoA <=> Acetyl-CoA. 2 Acetyl-CoA <=> CoA + Acetoacetyl-CoA (R00238, EC 2.3.1.16, 2.3.1.9). Catalysed by acetyl-CoA C-acetyltransferase: OZ401_000290, OZ401_003039, OZ401_003043; acetyl-CoA acyltransferase: OZ401_002592, OZ401_002749.

Reaction sequence 38 (genes listed for only part of it)
1) CO2 + D-Ribulose 1,5-bisphosphate <=> 3-Phospho-D-glycerate. D-Ribulose 1,5-bisphosphate + CO2 + H2O <=> 2 3-Phospho-D-glycerate (R00024, EC 4.1.1.39). Catalysed by ribulose-bisphosphate carboxylase large chain: OZ401_002090; ribulose-bisphosphate carboxylase small chain: OZ401_002100.
2) 3-Phospho-D-glycerate <=> 3-Phospho-D-glyceroyl phosphate. Reaction R01512 (OZ401_004105), as in step 7 of reaction sequence 6.
3) 3-Phospho-D-glyceroyl phosphate <=> D-Glyceraldehyde 3-phosphate. Reaction R01061 (OZ401_001984, gap), as in step 6 of reaction sequence 6.
4) D-Glyceraldehyde 3-phosphate <=> Glycerone phosphate. Reaction R01015 (tpiA), as in step 5 of reaction sequence 6.
5) D-Glyceraldehyde 3-phosphate + Glycerone phosphate <=> D-Fructose 1,6-bisphosphate. Reaction R01068 (OZ401_002814), as in step 4 of reaction sequence 6.
6) D-Fructose 1,6-bisphosphate <=> D-Fructose 6-phosphate. Reaction R00762 (glpX, OZ401_002095), as in step 8 of reaction sequence 7.
7) D-Fructose 6-phosphate + D-Glyceraldehyde 3-phosphate <=> D-Erythrose 4-phosphate + D-Xylulose 5-phosphate. Reaction R01067 (tkt), as in step 8 of reaction sequence 3.
8) D-Erythrose 4-phosphate + Glycerone phosphate <=> Sedoheptulose 1,7-bisphosphate. Sedoheptulose 1,7-bisphosphate <=> Glycerone phosphate + D-Erythrose 4-phosphate (R01829, EC 4.1.2.13). Catalysed by fructose-bisphosphate aldolase, class I: OZ401_002814.
9) From the product of step 7: D-Erythrose 4-phosphate + D-Fructose 6-phosphate <=> Sedoheptulose 7-phosphate + D-Glyceraldehyde 3-phosphate. Reaction R08575 (tal, OZ401_003997), as in step 7 of reaction sequence 3.
10) From the product of step 8: Sedoheptulose 1,7-bisphosphate <=> Sedoheptulose 7-phosphate. Reaction R01845. No gene is listed for this step.
11) Sedoheptulose 7-phosphate + D-Glyceraldehyde 3-phosphate <=> D-Ribose 5-phosphate + D-Xylulose 5-phosphate. Reaction R01641 (tkt), as in step 6 of reaction sequence 3.
12) D-Ribose 5-phosphate <=> D-Ribulose 5-phosphate. Reaction R01056 (rpiA), as in step 5 of reaction sequence 3.
13) From the product of step 11: D-Xylulose 5-phosphate <=> D-Ribulose 5-phosphate. Reaction R01529 (rpe), as in step 4 of reaction sequence 3.
14) D-Ribulose 5-phosphate <=> D-Ribulose 1,5-bisphosphate. ATP + D-Ribulose 5-phosphate <=> ADP + D-Ribulose 1,5-bisphosphate (R01523, EC 2.7.1.19). Catalysed by phosphoribulokinase: OZ401_002094.

Reaction sequence 39 (genes listed for only part of it)
1) Acetyl-CoA <=> Pyruvate. Reaction R01196 (vorB, OZ401_003248, OZ401_001014, OZ401_003247, nifJ), as in the alternative to steps 1-3 of reaction sequence 25. Alternatively: Reaction R10866 (nifJ), as in the alternative to steps 1-3 of reaction sequence 25.
2) Pyruvate <=> Phosphoenolpyruvate. ATP + Pyruvate + Orthophosphate <=> AMP + Phosphoenolpyruvate + Diphosphate (R00206, EC 2.7.9.1). Catalysed by pyruvate, orthophosphate dikinase: ppdK (OZ401_002269).
3) Phosphoenolpyruvate <=> Oxaloacetate. Orthophosphate + Oxaloacetate <=> H2O + Phosphoenolpyruvate + CO2 (R00345, EC 4.1.1.31). Catalysed by phosphoenolpyruvate carboxylase: ppc (OZ401_002956).
4) Oxaloacetate <=> (S)-Malate. Reaction R00342 (mdh), as in step 10 of reaction sequence 2.
5) (S)-Malate <=> Fumarate. Reaction R01082 (OZ401_003420, OZ401_003421), as in step 9 of reaction sequence 2.
6) Fumarate <=> Succinate. Reaction R02164 (sdhA, OZ401_003636, sdhC, OZ401_003638), as in step 8 of reaction sequence 2.
7) Succinate <=> Succinyl-CoA. Reaction R00405 (sucD, sucC), as in step 7 of reaction sequence 2.
8) Succinyl-CoA <=> 2-Oxoglutarate. Reaction R01197 (vorB, OZ401_003248, OZ401_001014, OZ401_003247, OZ401_001016, OZ401_001013), as in the alternative to steps 4-5 of reaction sequence 2.
9) 2-Oxoglutarate <=> Isocitrate. Reaction R00267 (OZ401_000641), as in step 3 of reaction sequence 2.
10) Isocitrate <=> cis-Aconitate. Reaction R01900 (acnA), as in step 2 of reaction sequence 2.
11) cis-Aconitate <=> Citrate. Reaction R01325 (acnA), as in step 2 of reaction sequence 2.
12) Citrate <=> (3S)-Citryl-CoA. Reaction R01322. No gene is listed for this step.
13) (3S)-Citryl-CoA <=> Oxaloacetate + Acetyl-CoA. Reaction R00354. No gene is listed for this step.

Reaction sequence 40
1) L-Glutamate <=> L-Glutamyl-tRNA(Glu). tRNA(Glu) + L-Glutamate + ATP <=> L-Glutamyl-tRNA(Glu) + Diphosphate + AMP (R05578, EC 6.1.1.17). Catalysed by glutamyl-tRNA synthetase: gltX (OZ401_000357).
2) L-Glutamyl-tRNA(Glu) <=> (S)-4-Amino-5-oxopentanoate. L-Glutamyl-tRNA(Glu) + NADPH + H+ <=> (S)-4-Amino-5-oxopentanoate + tRNA(Glu) + NADP+ (R04109, EC 1.2.1.70). Catalysed by glutamyl-tRNA reductase: hemA (OZ401_000417).
3) (S)-4-Amino-5-oxopentanoate <=> 5-Aminolevulinate. 5-Aminolevulinate <=> (S)-4-Amino-5-oxopentanoate (R02272, EC 5.4.3.8). Catalysed by glutamate-1-semialdehyde 2,1-aminomutase: hemL (OZ401_000413), OZ401_003594.
4) 5-Aminolevulinate <=> Porphobilinogen. 2 5-Aminolevulinate <=> Porphobilinogen + 2 H2O (R00036, EC 4.2.1.24). Catalysed by porphobilinogen synthase: hemB (OZ401_000412).
5) Porphobilinogen <=> Hydroxymethylbilane. 4 Porphobilinogen + H2O <=> Hydroxymethylbilane + 4 Ammonia (R00084, EC 2.5.1.61). Catalysed by hydroxymethylbilane synthase: hemC (OZ401_000416).

The pathway described above: Metabolic pathways - Candidatus Chlorohelix allophototropha
KEGG pathway call01100
